2-Oxocarboxylic acid metabolism - Achromobacter sp. PD1
KEGG pathway acpd01210
Organism: Achromobacter sp. PD1 (Prokaryotes > Bacteria > Betaproteobacteria > Achromobacter)
Projected from a reference pathway through KEGG orthologs, so not all of it need apply to this organism.
Only part of this genome's gene assignments is listed here.
Class: Pathway map

Valine/isoleucine biosynthesis, pyruvate => valine / 2-oxobutanoate => isoleucine (module M00019, complete in this genome):
Step 1: Pyruvate => (S)-2-Acetolactate. (S)-2-Acetolactate + CO2 <=> 2 Pyruvate (R00226, EC 2.2.1.6). Catalysed by acetolactate synthase I/III small subunit: ilvN (ACM1PE_02025).
Step 2: (S)-2-Acetolactate <=> 3-Hydroxy-3-methyl-2-oxobutanoic acid (R05071, EC 1.1.1.86). Catalysed by ketol-acid reductoisomerase: ilvC (ACM1PE_02030).
Step 3: 3-Hydroxy-3-methyl-2-oxobutanoic acid => (R)-2,3-Dihydroxy-3-methylbutanoate. (R)-2,3-Dihydroxy-3-methylbutanoate + NADP+ <=> 3-Hydroxy-3-methyl-2-oxobutanoic acid + NADPH + H+ (R04440, EC 1.1.1.86). Catalysed by ketol-acid reductoisomerase: ilvC.
* Alternative to steps 2-3: (S)-2-Acetolactate => (R)-2,3-Dihydroxy-3-methylbutanoate. (R)-2,3-Dihydroxy-3-methylbutanoate + NADP+ <=> (S)-2-Acetolactate + NADPH + H+ (R04439, EC 1.1.1.86). Catalysed by ketol-acid reductoisomerase: ilvC.
Step 4: (R)-2,3-Dihydroxy-3-methylbutanoate => 3-Methyl-2-oxobutanoic acid. (R)-2,3-Dihydroxy-3-methylbutanoate <=> 3-Methyl-2-oxobutanoic acid + H2O (R04441, EC 4.2.1.9). Catalysed by dihydroxy-acid dehydratase: ilvD (ACM1PE_32050), ilvD (ACM1PE_33020).
Step 5: 3-Methyl-2-oxobutanoic acid <=> L-Valine. Reaction R01214.
Step 6: New starting compound: 2-Oxobutanoate => (S)-2-Aceto-2-hydroxybutanoate. Pyruvate + 2-Oxobutanoate <=> (S)-2-Aceto-2-hydroxybutanoate + CO2 (R08648, EC 2.2.1.6). Catalysed by acetolactate synthase I/III small subunit: ilvN.
Step 7: (S)-2-Aceto-2-hydroxybutanoate <=> (R)-3-Hydroxy-3-methyl-2-oxopentanoate (R05069, EC 1.1.1.86). Catalysed by ketol-acid reductoisomerase: ilvC.
Step 8: (R)-3-Hydroxy-3-methyl-2-oxopentanoate => (R)-2,3-Dihydroxy-3-methylpentanoate. (R)-2,3-Dihydroxy-3-methylpentanoate + NADP+ <=> (R)-3-Hydroxy-3-methyl-2-oxopentanoate + NADPH + H+ (R05068, EC 1.1.1.86). Catalysed by ketol-acid reductoisomerase: ilvC.
Step 9: (R)-2,3-Dihydroxy-3-methylpentanoate => (S)-3-Methyl-2-oxopentanoic acid. (R)-2,3-Dihydroxy-3-methylpentanoate <=> (S)-3-Methyl-2-oxopentanoic acid + H2O (R05070, EC 4.2.1.9). Catalysed by dihydroxy-acid dehydratase: ilvD.
Step 10: (S)-3-Methyl-2-oxopentanoic acid <=> L-Isoleucine. Reaction R02199.

Citrate cycle, first carbon oxidation, oxaloacetate => 2-oxoglutarate (module M00010, complete in this genome):
Step 1: Oxaloacetate + Acetyl-CoA => Citrate. Citrate + CoA <=> Acetyl-CoA + H2O + Oxaloacetate (R00351, EC 2.3.3.1, 2.3.3.5). Catalysed by citrate synthase: gltA (ACM1PE_03950); 2-methylcitrate synthase: prpC (ACM1PE_03905).
Step 2: Citrate => Isocitrate. Citrate <=> cis-Aconitate + H2O (R01325, EC 4.2.1.3). Catalysed by aconitate hydratase 2 / 2-methylisocitrate dehydratase: acnB (ACM1PE_17910); aconitate hydratase A / 2-methylisocitrate dehydratase: acnA (ACM1PE_17985). Then: Isocitrate <=> cis-Aconitate + H2O (R01900, EC 4.2.1.3). Catalysed by aconitate hydratase 2 / 2-methylisocitrate dehydratase: acnB; aconitate hydratase A / 2-methylisocitrate dehydratase: acnA. Alternatively: Citrate <=> Isocitrate (R01324, EC 4.2.1.3). Catalysed by aconitate hydratase 2 / 2-methylisocitrate dehydratase: acnB; aconitate hydratase A / 2-methylisocitrate dehydratase: acnA.
Step 3: Isocitrate => 2-Oxoglutarate. Isocitrate + NADP+ <=> Oxalosuccinate + NADPH + H+ (R01899, EC 1.1.1.42). Catalysed by isocitrate dehydrogenase: icd (ACM1PE_01765). Then: Oxalosuccinate <=> 2-Oxoglutarate + CO2 (R00268, EC 1.1.1.42). Catalysed by isocitrate dehydrogenase: icd. Alternatively: Isocitrate + NADP+ <=> 2-Oxoglutarate + CO2 + NADPH + H+ (R00267, EC 1.1.1.42). Catalysed by isocitrate dehydrogenase: icd.

Leucine biosynthesis, 2-oxoisovalerate => 2-oxoisocaproate (module M00432, complete in this genome):
Step 1: 3-Methyl-2-oxobutanoic acid + Acetyl-CoA => alpha-Isopropylmalate. alpha-Isopropylmalate + CoA <=> Acetyl-CoA + 3-Methyl-2-oxobutanoic acid + H2O (R01213, EC 2.3.3.13). Catalysed by 2-isopropylmalate synthase: leuA (ACM1PE_28340).
Step 2: alpha-Isopropylmalate => (2R,3S)-3-Isopropylmalate. alpha-Isopropylmalate <=> 2-Isopropylmaleate + H2O (R03968, EC 4.2.1.33). Catalysed by 3-isopropylmalate/(R)-2-methylmalate dehydratase large subunit: leuC (ACM1PE_06675); 3-isopropylmalate/(R)-2-methylmalate dehydratase small subunit: leuD (ACM1PE_06680). Then: (2R,3S)-3-Isopropylmalate <=> 2-Isopropylmaleate + H2O (R04001, EC 4.2.1.33). Catalysed by 3-isopropylmalate/(R)-2-methylmalate dehydratase large subunit: leuC; 3-isopropylmalate/(R)-2-methylmalate dehydratase small subunit: leuD.
Step 3: (2R,3S)-3-Isopropylmalate => 4-Methyl-2-oxopentanoate. (2R,3S)-3-Isopropylmalate + NAD+ <=> (2S)-2-Isopropyl-3-oxosuccinate + NADH + H+ (R04426, EC 1.1.1.85). Catalysed by 3-isopropylmalate dehydrogenase: leuB (ACM1PE_06685). Then: 4-Methyl-2-oxopentanoate + CO2 <=> (2S)-2-Isopropyl-3-oxosuccinate (R01652). Non-enzymatic.

Ornithine biosynthesis, glutamate => ornithine (module M00028, partly present):
Step 1: L-Glutamate => N-Acetyl-L-glutamate. Acetyl-CoA + L-Glutamate <=> CoA + N-Acetyl-L-glutamate (R00259, EC 2.3.1.1). Catalysed by amino-acid N-acetyltransferase: argA (ACM1PE_05835).
Step 2: N-Acetyl-L-glutamate => N-Acetyl-L-glutamate 5-phosphate. ATP + N-Acetyl-L-glutamate <=> ADP + N-Acetyl-L-glutamate 5-phosphate (R02649, EC 2.7.2.8). Catalysed by acetylglutamate kinase: argB (ACM1PE_30645).
Step 3: N-Acetyl-L-glutamate 5-phosphate => N-Acetyl-L-glutamate 5-semialdehyde. N-Acetyl-L-glutamate 5-semialdehyde + Orthophosphate + NADP+ <=> N-Acetyl-L-glutamate 5-phosphate + NADPH + H+ (R03443, EC 1.2.1.38). Catalysed by N-acetyl-gamma-glutamyl-phosphate reductase: argC (ACM1PE_32510).
Step 4: N-Acetyl-L-glutamate 5-semialdehyde => N-Acetylornithine. Reaction R02283.
Step 5: N-Acetylornithine => L-Ornithine. Reaction R00669 or R02282.

Isoleucine biosynthesis, pyruvate => 2-oxobutanoate (module M00535, partly present):
Step 1: Pyruvate => (R)-2-Methylmalate. Reaction R07399.
Step 2: (R)-2-Methylmalate => 2-Methylmaleate. (R)-2-Methylmalate <=> 2-Methylmaleate + H2O (R03896, EC 4.2.1.35). Catalysed by 3-isopropylmalate/(R)-2-methylmalate dehydratase large subunit: leuC; 3-isopropylmalate/(R)-2-methylmalate dehydratase small subunit: leuD.
Step 3: 2-Methylmaleate => D-erythro-3-Methylmalate. 2-Methylmaleate + H2O <=> D-erythro-3-Methylmalate (R03898, EC 4.2.1.35). Catalysed by 3-isopropylmalate/(R)-2-methylmalate dehydratase large subunit: leuC; 3-isopropylmalate/(R)-2-methylmalate dehydratase small subunit: leuD.
Step 4: D-erythro-3-Methylmalate => 2-Oxobutanoate. 2-Oxobutanoate + CO2 + NADH + H+ <=> D-erythro-3-Methylmalate + NAD+ (R00994, EC 1.1.1.85). Catalysed by 3-isopropylmalate dehydrogenase: leuB.

Further reactions:
* 4-Phospho-L-aspartate => L-Aspartate 4-semialdehyde. L-Aspartate 4-semialdehyde + Orthophosphate + NADP+ <=> 4-Phospho-L-aspartate + NADPH + H+ (R02291, EC 1.2.1.11). Catalysed by aspartate-semialdehyde dehydrogenase: asd (ACM1PE_06690).
* 2-Oxoglutarate => Succinyl-CoA. 2-Oxoglutarate + CoA + NAD+ <=> Succinyl-CoA + CO2 + NADH + H+ (R08549, EC 1.2.1.105). Catalysed by 2-oxoglutarate dehydrogenase E1 component: ACM1PE_04005; 2-oxoglutarate dehydrogenase E2 component (dihydrolipoamide succinyltransferase): odhB (ACM1PE_04010).
* 2-Oxoadipate => Glutaryl-CoA. 2-Oxoadipate + CoA + NAD+ <=> Glutaryl-CoA + CO2 + NADH + H+ (R01933, EC 1.2.1.-). Catalysed by 2-oxoglutarate dehydrogenase E2 component (dihydrolipoamide succinyltransferase): odhB.
* Pyruvate => Acetyl-CoA. Pyruvate + CoA + NAD+ <=> Acetyl-CoA + CO2 + NADH + H+ (R00209, EC 1.2.1.104). Catalysed by pyruvate dehydrogenase E1 component: mdeB (ACM1PE_03970), aceE (ACM1PE_09710); pyruvate dehydrogenase E2 component (dihydrolipoyllysine-residue acetyltransferase): aceF (ACM1PE_09715).
* alpha-Isopropylmalate => (2R,3S)-3-Isopropylmalate. (2R,3S)-3-Isopropylmalate <=> alpha-Isopropylmalate (R10170, EC 4.2.1.33). Catalysed by 3-isopropylmalate/(R)-2-methylmalate dehydratase large subunit: leuC; 3-isopropylmalate/(R)-2-methylmalate dehydratase small subunit: leuD.
* (2R,3S)-3-Isopropylmalate => 4-Methyl-2-oxopentanoate. (2R,3S)-3-Isopropylmalate + NAD+ <=> 4-Methyl-2-oxopentanoate + CO2 + NADH + H+ (R10052, EC 1.1.1.85). Catalysed by 3-isopropylmalate dehydrogenase: leuB.
* 2-(2'-Methylthio)ethylmalic acid <=> 3-(2'-Methylthio)ethylmalic acid (R08620, EC 4.2.1.170). Catalysed by 3-isopropylmalate/(R)-2-methylmalate dehydratase large subunit: leuC.
* 2-(3'-Methylthio)propylmalic acid <=> 3-(3'-Methylthio)propylmalic acid (R08624, EC 4.2.1.170). Catalysed by 3-isopropylmalate/(R)-2-methylmalate dehydratase large subunit: leuC.
* 2-(4'-Methylthio)butylmalic acid <=> 3-(4'-Methylthio)butylmalic acid (R08628, EC 4.2.1.170). Catalysed by 3-isopropylmalate/(R)-2-methylmalate dehydratase large subunit: leuC.
* 2-(5'-Methylthio)pentylmalic acid <=> 3-(5'-Methylthio)pentylmalic acid (R08634, EC 4.2.1.170). Catalysed by 3-isopropylmalate/(R)-2-methylmalate dehydratase large subunit: leuC.
* 2-(6'-Methylthio)hexylmalic acid <=> 3-(6'-Methylthio)hexylmalic acid (R08641, EC 4.2.1.170). Catalysed by 3-isopropylmalate/(R)-2-methylmalate dehydratase large subunit: leuC.
* 2-(7'-Methylthio)heptylmalic acid <=> 3-(7'-Methylthio)heptylmalic acid (R08645, EC 4.2.1.170). Catalysed by 3-isopropylmalate/(R)-2-methylmalate dehydratase large subunit: leuC.

Modules complete in this genome:
* Valine/isoleucine biosynthesis, pyruvate => valine / 2-oxobutanoate => isoleucine (M00019)
* Citrate cycle, first carbon oxidation, oxaloacetate => 2-oxoglutarate (M00010)
* Citrate cycle, second carbon oxidation, 2-oxoglutarate => oxaloacetate (M00011)
* Leucine biosynthesis, 2-oxoisovalerate => 2-oxoisocaproate (M00432)
